The Consensus Genome-Scale Metabolic Model of Yeast (vttresearch/Comp2GPR): Glycerophospholipid metabolism (part 4 of 4)
Organism: Saccharomyces cerevisiae S288C
472 reactions and 32 genes.

reaction | equation | compartment | EC | gene rule | PMID
PS decarboxylase (1-18:0, 2-18:1), vacuolar membrane | phosphatidyl-L-serine (1-18:0, 2-18:1) -> CO2 + phosphatidylethanolamine (1-18:0, 2-18:1) | vacuolar membrane | 4.1.1.65 | PSD2 [YGR170W] | 22345606
PS decarboxylase (1-18:1, 2-18:1), vacuolar membrane | phosphatidyl-L-serine (1-18:1, 2-18:1) -> CO2 + phosphatidylethanolamine (1-18:1, 2-18:1) | vacuolar membrane | 4.1.1.65 | PSD2 [YGR170W] | 22345606
DAG kinase (1-16:0, 2-16:1), ER membrane | H+ + diglyceride (1-16:0, 2-16:1) + CTP -> phosphatidate (1-16:0, 2-16:1) + CDP | endoplasmic reticulum membrane | 2.7.1.174 | DGK1 [YOR311C] | 22345606
CDP-diacylglycerol synthase (1-16:0, 2-16:1), ER membrane | H+ + phosphatidate (1-16:0, 2-16:1) + CTP <-> diphosphate + CDP-diacylglycerol (1-16:0, 2-16:1) | endoplasmic reticulum membrane | 2.7.7.41 | CDS1 [YBR029C] | 22345606
PS synthase (1-16:0, 2-16:1), ER membrane | CDP-diacylglycerol (1-16:0, 2-16:1) + L-serine -> 2 H+ + CMP + phosphatidyl-L-serine (1-16:0, 2-16:1) | endoplasmic reticulum membrane | 2.7.8.8 | CHO1 [YER026C] | 22345606
DAG kinase (1-16:1, 2-16:1), ER membrane | H+ + diglyceride (1-16:1, 2-16:1) + CTP -> phosphatidate (1-16:1, 2-16:1) + CDP | endoplasmic reticulum membrane | 2.7.1.174 | DGK1 [YOR311C] | 22345606
CDP-diacylglycerol synthase (1-16:1, 2-16:1), ER membrane | H+ + phosphatidate (1-16:1, 2-16:1) + CTP <-> diphosphate + CDP-diacylglycerol (1-16:1, 2-16:1) | endoplasmic reticulum membrane | 2.7.7.41 | CDS1 [YBR029C] | 22345606
PS synthase (1-16:1, 2-16:1), ER membrane | CDP-diacylglycerol (1-16:1, 2-16:1) + L-serine -> 2 H+ + CMP + phosphatidyl-L-serine (1-16:1, 2-16:1) | endoplasmic reticulum membrane | 2.7.8.8 | CHO1 [YER026C] | 22345606
DAG kinase (1-18:0, 2-16:1), ER membrane | H+ + diglyceride (1-18:0, 2-16:1) + CTP -> phosphatidate (1-18:0, 2-16:1) + CDP | endoplasmic reticulum membrane | 2.7.1.174 | DGK1 [YOR311C] | 22345606
CDP-diacylglycerol synthase (1-18:0, 2-16:1), ER membrane | H+ + phosphatidate (1-18:0, 2-16:1) + CTP <-> diphosphate + CDP-diacylglycerol (1-18:0, 2-16:1) | endoplasmic reticulum membrane | 2.7.7.41 | CDS1 [YBR029C] | 22345606
PS synthase (1-18:0, 2-16:1), ER membrane | CDP-diacylglycerol (1-18:0, 2-16:1) + L-serine -> 2 H+ + CMP + phosphatidyl-L-serine (1-18:0, 2-16:1) | endoplasmic reticulum membrane | 2.7.8.8 | CHO1 [YER026C] | 22345606
DAG kinase (1-18:1, 2-16:1), ER membrane | H+ + diglyceride (1-18:1, 2-16:1) + CTP -> phosphatidate (1-18:1, 2-16:1) + CDP | endoplasmic reticulum membrane | 2.7.1.174 | DGK1 [YOR311C] | 22345606
CDP-diacylglycerol synthase (1-18:1, 2-16:1), ER membrane | H+ + phosphatidate (1-18:1, 2-16:1) + CTP <-> diphosphate + CDP-diacylglycerol (1-18:1, 2-16:1) | endoplasmic reticulum membrane | 2.7.7.41 | CDS1 [YBR029C] | 22345606
PS synthase (1-18:1, 2-16:1), ER membrane | CDP-diacylglycerol (1-18:1, 2-16:1) + L-serine -> 2 H+ + CMP + phosphatidyl-L-serine (1-18:1, 2-16:1) | endoplasmic reticulum membrane | 2.7.8.8 | CHO1 [YER026C] | 22345606
DAG kinase (1-16:0, 2-18:1), ER membrane | H+ + diglyceride (1-16:0, 2-18:1) + CTP -> phosphatidate (1-16:0, 2-18:1) + CDP | endoplasmic reticulum membrane | 2.7.1.174 | DGK1 [YOR311C] | 22345606
CDP-diacylglycerol synthase (1-16:0, 2-18:1), ER membrane | H+ + phosphatidate (1-16:0, 2-18:1) + CTP <-> diphosphate + CDP-diacylglycerol (1-16:0, 2-18:1) | endoplasmic reticulum membrane | 2.7.7.41 | CDS1 [YBR029C] | 22345606
PS synthase (1-16:0, 2-18:1), ER membrane | CDP-diacylglycerol (1-16:0, 2-18:1) + L-serine -> 2 H+ + CMP + phosphatidyl-L-serine (1-16:0, 2-18:1) | endoplasmic reticulum membrane | 2.7.8.8 | CHO1 [YER026C] | 22345606
DAG kinase (1-16:1, 2-18:1), ER membrane | H+ + diglyceride (1-16:1, 2-18:1) + CTP -> phosphatidate (1-16:1, 2-18:1) + CDP | endoplasmic reticulum membrane | 2.7.1.174 | DGK1 [YOR311C] | 22345606
CDP-diacylglycerol synthase (1-16:1, 2-18:1), ER membrane | H+ + phosphatidate (1-16:1, 2-18:1) + CTP <-> diphosphate + CDP-diacylglycerol (1-16:1, 2-18:1) | endoplasmic reticulum membrane | 2.7.7.41 | CDS1 [YBR029C] | 22345606
PS synthase (1-16:1, 2-18:1), ER membrane | CDP-diacylglycerol (1-16:1, 2-18:1) + L-serine -> 2 H+ + CMP + phosphatidyl-L-serine (1-16:1, 2-18:1) | endoplasmic reticulum membrane | 2.7.8.8 | CHO1 [YER026C] | 22345606
DAG kinase (1-18:0, 2-18:1), ER membrane | H+ + diglyceride (1-18:0, 2-18:1) + CTP -> phosphatidate (1-18:0, 2-18:1) + CDP | endoplasmic reticulum membrane | 2.7.1.174 | DGK1 [YOR311C] | 22345606
CDP-diacylglycerol synthase (1-18:0, 2-18:1), ER membrane | H+ + phosphatidate (1-18:0, 2-18:1) + CTP <-> diphosphate + CDP-diacylglycerol (1-18:0, 2-18:1) | endoplasmic reticulum membrane | 2.7.7.41 | CDS1 [YBR029C] | 22345606
PS synthase (1-18:0, 2-18:1), ER membrane | CDP-diacylglycerol (1-18:0, 2-18:1) + L-serine -> 2 H+ + CMP + phosphatidyl-L-serine (1-18:0, 2-18:1) | endoplasmic reticulum membrane | 2.7.8.8 | CHO1 [YER026C] | 22345606
DAG kinase (1-18:1, 2-18:1), ER membrane | H+ + diglyceride (1-18:1, 2-18:1) + CTP -> phosphatidate (1-18:1, 2-18:1) + CDP | endoplasmic reticulum membrane | 2.7.1.174 | DGK1 [YOR311C] | 22345606
CDP-diacylglycerol synthase (1-18:1, 2-18:1), ER membrane | H+ + phosphatidate (1-18:1, 2-18:1) + CTP <-> diphosphate + CDP-diacylglycerol (1-18:1, 2-18:1) | endoplasmic reticulum membrane | 2.7.7.41 | CDS1 [YBR029C] | 22345606
PS synthase (1-18:1, 2-18:1), ER membrane | CDP-diacylglycerol (1-18:1, 2-18:1) + L-serine -> 2 H+ + CMP + phosphatidyl-L-serine (1-18:1, 2-18:1) | endoplasmic reticulum membrane | 2.7.8.8 | CHO1 [YER026C] | 22345606
ethanolaminephosphotransferase (1-16:0, 2-16:1), ER membrane | diglyceride (1-16:0, 2-16:1) + CDP-ethanolamine -> H+ + CMP + phosphatidylethanolamine (1-16:0, 2-16:1) | endoplasmic reticulum membrane | 2.7.8.1, 2.7.8.2 | EPT1 [YHR123W] | 22345606
PE methyltransferase (1-16:0, 2-16:1), ER membrane | phosphatidylethanolamine (1-16:0, 2-16:1) + S-adenosyl-L-methionine -> H+ + S-adenosyl-L-homocysteine + phosphatidyl-N-methylethanolamine (1-16:0, 2-16:1) | endoplasmic reticulum membrane | 2.1.1.17, 2.1.1.71 | CHO2 [YGR157W] | 22345606
phosphatidyl-N-methylethanolamine methyltransferase (1-16:0, 2-16:1), ER membrane | S-adenosyl-L-methionine + phosphatidyl-N-methylethanolamine (1-16:0, 2-16:1) -> H+ + S-adenosyl-L-homocysteine + phosphatidyl-N,N-dimethylethanolamine (1-16:0, 2-16:1) | endoplasmic reticulum membrane | 2.1.1.17, 2.1.1.71 | OPI3 [YJR073C] | 22345606
phosphatidyl-N,N-dimethylethanolamine methyltransferase (1-16:0, 2-16:1), ER membrane | S-adenosyl-L-methionine + phosphatidyl-N,N-dimethylethanolamine (1-16:0, 2-16:1) -> H+ + S-adenosyl-L-homocysteine + phosphatidylcholine (1-16:0, 2-16:1) | endoplasmic reticulum membrane | 2.1.1.17, 2.1.1.71 | OPI3 [YJR073C] | 22345606
PC phospholipase B (1-16:0, 2-16:1), ER membrane | H2O + phosphatidylcholine (1-16:0, 2-16:1) -> H+ + palmitoleate + 1-acylglycerophosphocholine (16:0) | endoplasmic reticulum membrane | 3.1.1.5 | NTE1 [YML059C] | 22345606
LPC phospholipase B (16:0), ER membrane | H2O + 1-acylglycerophosphocholine (16:0) -> H+ + palmitate + sn-glycero-3-phosphocholine | endoplasmic reticulum membrane | 3.1.1.5 | NTE1 [YML059C] | 22345606
ethanolaminephosphotransferase (1-16:1, 2-16:1), ER membrane | diglyceride (1-16:1, 2-16:1) + CDP-ethanolamine -> H+ + CMP + phosphatidylethanolamine (1-16:1, 2-16:1) | endoplasmic reticulum membrane | 2.7.8.1, 2.7.8.2 | EPT1 [YHR123W] | 22345606
PE methyltransferase (1-16:1, 2-16:1), ER membrane | S-adenosyl-L-methionine + phosphatidylethanolamine (1-16:1, 2-16:1) -> H+ + S-adenosyl-L-homocysteine + phosphatidyl-N-methylethanolamine (1-16:1, 2-16:1) | endoplasmic reticulum membrane | 2.1.1.17, 2.1.1.71 | CHO2 [YGR157W] | 22345606
phosphatidyl-N-methylethanolamine methyltransferase (1-16:1, 2-16:1), ER membrane | S-adenosyl-L-methionine + phosphatidyl-N-methylethanolamine (1-16:1, 2-16:1) -> H+ + S-adenosyl-L-homocysteine + phosphatidyl-N,N-dimethylethanolamine (1-16:1, 2-16:1) | endoplasmic reticulum membrane | 2.1.1.17, 2.1.1.71 | OPI3 [YJR073C] | 22345606
phosphatidyl-N,N-dimethylethanolamine methyltransferase (1-16:1, 2-16:1), ER membrane | S-adenosyl-L-methionine + phosphatidyl-N,N-dimethylethanolamine (1-16:1, 2-16:1) -> H+ + S-adenosyl-L-homocysteine + phosphatidylcholine (1-16:1, 2-16:1) | endoplasmic reticulum membrane | 2.1.1.17, 2.1.1.71 | OPI3 [YJR073C] | 22345606
PC phospholipase B (1-16:1, 2-16:1), ER membrane | H2O + phosphatidylcholine (1-16:1, 2-16:1) -> H+ + palmitoleate + 1-acylglycerophosphocholine (16:1) | endoplasmic reticulum membrane | 3.1.1.5 | NTE1 [YML059C] | 22345606
LPC phospholipase B (16:1), ER membrane | H2O + 1-acylglycerophosphocholine (16:1) -> H+ + palmitoleate + sn-glycero-3-phosphocholine | endoplasmic reticulum membrane | 3.1.1.5 | NTE1 [YML059C] | 22345606
ethanolaminephosphotransferase (1-18:0, 2-16:1), ER membrane | diglyceride (1-18:0, 2-16:1) + CDP-ethanolamine -> H+ + CMP + phosphatidylethanolamine (1-18:0, 2-16:1) | endoplasmic reticulum membrane | 2.7.8.1, 2.7.8.2 | EPT1 [YHR123W] | 22345606
PE methyltransferase (1-18:0, 2-16:1), ER membrane | S-adenosyl-L-methionine + phosphatidylethanolamine (1-18:0, 2-16:1) -> H+ + S-adenosyl-L-homocysteine + phosphatidyl-N-methylethanolamine (1-18:0, 2-16:1) | endoplasmic reticulum membrane | 2.1.1.17, 2.1.1.71 | CHO2 [YGR157W] | 22345606
phosphatidyl-N-methylethanolamine methyltransferase (1-18:0, 2-16:1), ER membrane | S-adenosyl-L-methionine + phosphatidyl-N-methylethanolamine (1-18:0, 2-16:1) -> H+ + S-adenosyl-L-homocysteine + phosphatidyl-N,N-dimethylethanolamine (1-18:0, 2-16:1) | endoplasmic reticulum membrane | 2.1.1.17, 2.1.1.71 | OPI3 [YJR073C] | 22345606
phosphatidyl-N,N-dimethylethanolamine methyltransferase (1-18:0, 2-16:1), ER membrane | S-adenosyl-L-methionine + phosphatidyl-N,N-dimethylethanolamine (1-18:0, 2-16:1) -> H+ + S-adenosyl-L-homocysteine + phosphatidylcholine (1-18:0, 2-16:1) | endoplasmic reticulum membrane | 2.1.1.17, 2.1.1.71 | OPI3 [YJR073C] | 22345606
PC phospholipase B (1-18:0, 2-16:1), ER membrane | H2O + phosphatidylcholine (1-18:0, 2-16:1) -> H+ + palmitoleate + 1-acylglycerophosphocholine (18:0) | endoplasmic reticulum membrane | 3.1.1.5 | NTE1 [YML059C] | 22345606
LPC phospholipase B (18:0), ER membrane | H2O + 1-acylglycerophosphocholine (18:0) -> H+ + stearate + sn-glycero-3-phosphocholine | endoplasmic reticulum membrane | 3.1.1.5 | NTE1 [YML059C] | 22345606
ethanolaminephosphotransferase (1-18:1, 2-16:1), ER membrane | diglyceride (1-18:1, 2-16:1) + CDP-ethanolamine -> H+ + CMP + phosphatidylethanolamine (1-18:1, 2-16:1) | endoplasmic reticulum membrane | 2.7.8.1, 2.7.8.2 | EPT1 [YHR123W] | 22345606
PE methyltransferase (1-18:1, 2-16:1), ER membrane | S-adenosyl-L-methionine + phosphatidylethanolamine (1-18:1, 2-16:1) -> H+ + S-adenosyl-L-homocysteine + phosphatidyl-N-methylethanolamine (1-18:1, 2-16:1) | endoplasmic reticulum membrane | 2.1.1.17, 2.1.1.71 | CHO2 [YGR157W] | 22345606
phosphatidyl-N-methylethanolamine methyltransferase (1-18:1, 2-16:1), ER membrane | S-adenosyl-L-methionine + phosphatidyl-N-methylethanolamine (1-18:1, 2-16:1) -> H+ + S-adenosyl-L-homocysteine + phosphatidyl-N,N-dimethylethanolamine (1-18:1, 2-16:1) | endoplasmic reticulum membrane | 2.1.1.17, 2.1.1.71 | OPI3 [YJR073C] | 22345606
phosphatidyl-N,N-dimethylethanolamine methyltransferase (1-18:1, 2-16:1), ER membrane | S-adenosyl-L-methionine + phosphatidyl-N,N-dimethylethanolamine (1-18:1, 2-16:1) -> H+ + S-adenosyl-L-homocysteine + phosphatidylcholine (1-18:1, 2-16:1) | endoplasmic reticulum membrane | 2.1.1.17, 2.1.1.71 | OPI3 [YJR073C] | 22345606
PC phospholipase B (1-18:1, 2-16:1), ER membrane | H2O + phosphatidylcholine (1-18:1, 2-16:1) -> H+ + palmitoleate + 1-acylglycerophosphocholine (18:1) | endoplasmic reticulum membrane | 3.1.1.5 | NTE1 [YML059C] | 22345606
LPC phospholipase B (18:1), ER membrane | H2O + 1-acylglycerophosphocholine (18:1) -> H+ + oleate + sn-glycero-3-phosphocholine | endoplasmic reticulum membrane | 3.1.1.5 | NTE1 [YML059C] | 22345606
ethanolaminephosphotransferase (1-16:0, 2-18:1), ER membrane | diglyceride (1-16:0, 2-18:1) + CDP-ethanolamine -> H+ + CMP + phosphatidylethanolamine (1-16:0, 2-18:1) | endoplasmic reticulum membrane | 2.7.8.1, 2.7.8.2 | EPT1 [YHR123W] | 22345606
PE methyltransferase (1-16:0, 2-18:1), ER membrane | S-adenosyl-L-methionine + phosphatidylethanolamine (1-16:0, 2-18:1) -> H+ + S-adenosyl-L-homocysteine + phosphatidyl-N-methylethanolamine (1-16:0, 2-18:1) | endoplasmic reticulum membrane | 2.1.1.17, 2.1.1.71 | CHO2 [YGR157W] | 22345606
phosphatidyl-N-methylethanolamine methyltransferase (1-16:0, 2-18:1), ER membrane | S-adenosyl-L-methionine + phosphatidyl-N-methylethanolamine (1-16:0, 2-18:1) -> H+ + S-adenosyl-L-homocysteine + phosphatidyl-N,N-dimethylethanolamine (1-16:0, 2-18:1) | endoplasmic reticulum membrane | 2.1.1.17, 2.1.1.71 | OPI3 [YJR073C] | 22345606
phosphatidyl-N,N-dimethylethanolamine methyltransferase (1-16:0, 2-18:1), ER membrane | S-adenosyl-L-methionine + phosphatidyl-N,N-dimethylethanolamine (1-16:0, 2-18:1) -> H+ + S-adenosyl-L-homocysteine + phosphatidylcholine (1-16:0, 2-18:1) | endoplasmic reticulum membrane | 2.1.1.17, 2.1.1.71 | OPI3 [YJR073C] | 22345606
PC phospholipase B (1-16:0, 2-18:1), ER membrane | H2O + phosphatidylcholine (1-16:0, 2-18:1) -> H+ + oleate + 1-acylglycerophosphocholine (16:0) | endoplasmic reticulum membrane | 3.1.1.5 | NTE1 [YML059C] | 22345606
ethanolaminephosphotransferase (1-16:1, 2-18:1), ER membrane | diglyceride (1-16:1, 2-18:1) + CDP-ethanolamine -> H+ + CMP + phosphatidylethanolamine (1-16:1, 2-18:1) | endoplasmic reticulum membrane | 2.7.8.1, 2.7.8.2 | EPT1 [YHR123W] | 22345606
PE methyltransferase (1-16:1, 2-18:1), ER membrane | S-adenosyl-L-methionine + phosphatidylethanolamine (1-16:1, 2-18:1) -> H+ + S-adenosyl-L-homocysteine + phosphatidyl-N-methylethanolamine (1-16:1, 2-18:1) | endoplasmic reticulum membrane | 2.1.1.17, 2.1.1.71 | CHO2 [YGR157W] | 22345606
phosphatidyl-N-methylethanolamine methyltransferase (1-16:1, 2-18:1), ER membrane | S-adenosyl-L-methionine + phosphatidyl-N-methylethanolamine (1-16:1, 2-18:1) -> H+ + S-adenosyl-L-homocysteine + phosphatidyl-N,N-dimethylethanolamine (1-16:1, 2-18:1) | endoplasmic reticulum membrane | 2.1.1.17, 2.1.1.71 | OPI3 [YJR073C] | 22345606
phosphatidyl-N,N-dimethylethanolamine methyltransferase (1-16:1, 2-18:1), ER membrane | S-adenosyl-L-methionine + phosphatidyl-N,N-dimethylethanolamine (1-16:1, 2-18:1) -> H+ + S-adenosyl-L-homocysteine + phosphatidylcholine (1-16:1, 2-18:1) | endoplasmic reticulum membrane | 2.1.1.17, 2.1.1.71 | OPI3 [YJR073C] | 22345606
PC phospholipase B (1-16:1, 2-18:1), ER membrane | H2O + phosphatidylcholine (1-16:1, 2-18:1) -> H+ + oleate + 1-acylglycerophosphocholine (16:1) | endoplasmic reticulum membrane | 3.1.1.5 | NTE1 [YML059C] | 22345606
ethanolaminephosphotransferase (1-18:0, 2-18:1), ER membrane | diglyceride (1-18:0, 2-18:1) + CDP-ethanolamine -> H+ + CMP + phosphatidylethanolamine (1-18:0, 2-18:1) | endoplasmic reticulum membrane | 2.7.8.1, 2.7.8.2 | EPT1 [YHR123W] | 22345606
PE methyltransferase (1-18:0, 2-18:1), ER membrane | S-adenosyl-L-methionine + phosphatidylethanolamine (1-18:0, 2-18:1) -> H+ + S-adenosyl-L-homocysteine + phosphatidyl-N-methylethanolamine (1-18:0, 2-18:1) | endoplasmic reticulum membrane | 2.1.1.17, 2.1.1.71 | CHO2 [YGR157W] | 22345606
phosphatidyl-N-methylethanolamine methyltransferase (1-18:0, 2-18:1), ER membrane | S-adenosyl-L-methionine + phosphatidyl-N-methylethanolamine (1-18:0, 2-18:1) -> H+ + S-adenosyl-L-homocysteine + phosphatidyl-N,N-dimethylethanolamine (1-18:0, 2-18:1) | endoplasmic reticulum membrane | 2.1.1.17, 2.1.1.71 | OPI3 [YJR073C] | 22345606
phosphatidyl-N,N-dimethylethanolamine methyltransferase (1-18:0, 2-18:1), ER membrane | S-adenosyl-L-methionine + phosphatidyl-N,N-dimethylethanolamine (1-18:0, 2-18:1) -> H+ + S-adenosyl-L-homocysteine + phosphatidylcholine (1-18:0, 2-18:1) | endoplasmic reticulum membrane | 2.1.1.17, 2.1.1.71 | OPI3 [YJR073C] | 22345606
PC phospholipase B (1-18:0, 2-18:1), ER membrane | H2O + phosphatidylcholine (1-18:0, 2-18:1) -> H+ + oleate + 1-acylglycerophosphocholine (18:0) | endoplasmic reticulum membrane | 3.1.1.5 | NTE1 [YML059C] | 22345606
ethanolaminephosphotransferase (1-18:1, 2-18:1), ER membrane | diglyceride (1-18:1, 2-18:1) + CDP-ethanolamine -> H+ + CMP + phosphatidylethanolamine (1-18:1, 2-18:1) | endoplasmic reticulum membrane | 2.7.8.1, 2.7.8.2 | EPT1 [YHR123W] | 22345606
PE methyltransferase (1-18:1, 2-18:1), ER membrane | S-adenosyl-L-methionine + phosphatidylethanolamine (1-18:1, 2-18:1) -> H+ + S-adenosyl-L-homocysteine + phosphatidyl-N-methylethanolamine (1-18:1, 2-18:1) | endoplasmic reticulum membrane | 2.1.1.17, 2.1.1.71 | CHO2 [YGR157W] | 22345606
phosphatidyl-N-methylethanolamine methyltransferase (1-18:1, 2-18:1), ER membrane | S-adenosyl-L-methionine + phosphatidyl-N-methylethanolamine (1-18:1, 2-18:1) -> H+ + S-adenosyl-L-homocysteine + phosphatidyl-N,N-dimethylethanolamine (1-18:1, 2-18:1) | endoplasmic reticulum membrane | 2.1.1.17, 2.1.1.71 | OPI3 [YJR073C] | 22345606
phosphatidyl-N,N-dimethylethanolamine methyltransferase (1-18:1, 2-18:1), ER membrane | S-adenosyl-L-methionine + phosphatidyl-N,N-dimethylethanolamine (1-18:1, 2-18:1) -> H+ + S-adenosyl-L-homocysteine + phosphatidylcholine (1-18:1, 2-18:1) | endoplasmic reticulum membrane | 2.1.1.17, 2.1.1.71 | OPI3 [YJR073C] | 22345606
PC phospholipase B (1-18:1, 2-18:1), ER membrane | H2O + phosphatidylcholine (1-18:1, 2-18:1) -> H+ + oleate + 1-acylglycerophosphocholine (18:1) | endoplasmic reticulum membrane | 3.1.1.5 | NTE1 [YML059C] | 22345606
cholinephosphotransferase (1-16:0, 2-16:1), ER membrane | diglyceride (1-16:0, 2-16:1) + CDP-choline -> H+ + CMP + phosphatidylcholine (1-16:0, 2-16:1) | endoplasmic reticulum membrane | 2.7.8.1, 2.7.8.2 | EPT1 [YHR123W] or CPT1 [YNL130C] | 22345606
cholinephosphotransferase (1-16:1, 2-16:1), ER membrane | diglyceride (1-16:1, 2-16:1) + CDP-choline -> H+ + CMP + phosphatidylcholine (1-16:1, 2-16:1) | endoplasmic reticulum membrane | 2.7.8.1, 2.7.8.2 | EPT1 [YHR123W] or CPT1 [YNL130C] | 22345606
cholinephosphotransferase (1-18:0, 2-16:1), ER membrane | diglyceride (1-18:0, 2-16:1) + CDP-choline -> H+ + CMP + phosphatidylcholine (1-18:0, 2-16:1) | endoplasmic reticulum membrane | 2.7.8.1, 2.7.8.2 | EPT1 [YHR123W] or CPT1 [YNL130C] | 22345606
cholinephosphotransferase (1-18:1, 2-16:1), ER membrane | diglyceride (1-18:1, 2-16:1) + CDP-choline -> H+ + CMP + phosphatidylcholine (1-18:1, 2-16:1) | endoplasmic reticulum membrane | 2.7.8.1, 2.7.8.2 | EPT1 [YHR123W] or CPT1 [YNL130C] | 22345606
cholinephosphotransferase (1-16:0, 2-18:1), ER membrane | diglyceride (1-16:0, 2-18:1) + CDP-choline -> H+ + CMP + phosphatidylcholine (1-16:0, 2-18:1) | endoplasmic reticulum membrane | 2.7.8.1, 2.7.8.2 | EPT1 [YHR123W] or CPT1 [YNL130C] | 22345606
cholinephosphotransferase (1-16:1, 2-18:1), ER membrane | diglyceride (1-16:1, 2-18:1) + CDP-choline -> H+ + CMP + phosphatidylcholine (1-16:1, 2-18:1) | endoplasmic reticulum membrane | 2.7.8.1, 2.7.8.2 | EPT1 [YHR123W] or CPT1 [YNL130C] | 22345606
cholinephosphotransferase (1-18:0, 2-18:1), ER membrane | diglyceride (1-18:0, 2-18:1) + CDP-choline -> H+ + CMP + phosphatidylcholine (1-18:0, 2-18:1) | endoplasmic reticulum membrane | 2.7.8.1, 2.7.8.2 | EPT1 [YHR123W] or CPT1 [YNL130C] | 22345606
cholinephosphotransferase (1-18:1, 2-18:1), ER membrane | diglyceride (1-18:1, 2-18:1) + CDP-choline -> H+ + CMP + phosphatidylcholine (1-18:1, 2-18:1) | endoplasmic reticulum membrane | 2.7.8.1, 2.7.8.2 | EPT1 [YHR123W] or CPT1 [YNL130C] | 22345606
PC phospholipase B (1-16:0, 2-16:1), cell envelope | phosphatidylcholine (1-16:0, 2-16:1) + H2O -> H+ + 1-acylglycerophosphocholine (16:0) + palmitoleate | cell envelope | 3.1.1.5 | PLB1 [YMR008C] | 22345606
LPC phospholipase B (16:0), cell envelope | H2O + 1-acylglycerophosphocholine (16:0) -> H+ + sn-glycero-3-phosphocholine + palmitate | cell envelope | 3.1.1.5 | PLB1 [YMR008C] | 22345606
PC phospholipase B (1-16:1, 2-16:1), cell envelope | H2O + phosphatidylcholine (1-16:1, 2-16:1) -> H+ + palmitoleate + 1-acylglycerophosphocholine (16:1) | cell envelope | 3.1.1.5 | PLB1 [YMR008C] | 22345606
LPC phospholipase B (16:1), cell envelope | H2O + 1-acylglycerophosphocholine (16:1) -> H+ + sn-glycero-3-phosphocholine + palmitoleate | cell envelope | 3.1.1.5 | PLB1 [YMR008C] | 22345606
PC phospholipase B (1-18:0, 2-16:1), cell envelope | H2O + phosphatidylcholine (1-18:0, 2-16:1) -> H+ + palmitoleate + 1-acylglycerophosphocholine (18:0) | cell envelope | 3.1.1.5 | PLB1 [YMR008C] | 22345606
LPC phospholipase B (18:0), cell envelope | H2O + 1-acylglycerophosphocholine (18:0) -> H+ + sn-glycero-3-phosphocholine + stearate | cell envelope | 3.1.1.5 | PLB1 [YMR008C] | 22345606
PC phospholipase B (1-18:1, 2-16:1), cell envelope | H2O + phosphatidylcholine (1-18:1, 2-16:1) -> H+ + palmitoleate + 1-acylglycerophosphocholine (18:1) | cell envelope | 3.1.1.5 | PLB1 [YMR008C] | 22345606
LPC phospholipase B (18:1), cell envelope | H2O + 1-acylglycerophosphocholine (18:1) -> H+ + sn-glycero-3-phosphocholine + oleate | cell envelope | 3.1.1.5 | PLB1 [YMR008C] | 22345606
PC phospholipase B (1-16:0, 2-18:1), cell envelope | H2O + phosphatidylcholine (1-16:0, 2-18:1) -> H+ + 1-acylglycerophosphocholine (16:0) + oleate | cell envelope | 3.1.1.5 | PLB1 [YMR008C] | 22345606
PC phospholipase B (1-16:1, 2-18:1), cell envelope | H2O + phosphatidylcholine (1-16:1, 2-18:1) -> H+ + 1-acylglycerophosphocholine (16:1) + oleate | cell envelope | 3.1.1.5 | PLB1 [YMR008C] | 22345606
PC phospholipase B (1-18:0, 2-18:1), cell envelope | H2O + phosphatidylcholine (1-18:0, 2-18:1) -> H+ + 1-acylglycerophosphocholine (18:0) + oleate | cell envelope | 3.1.1.5 | PLB1 [YMR008C] | 22345606
PC phospholipase B (1-18:1, 2-18:1), cell envelope | H2O + phosphatidylcholine (1-18:1, 2-18:1) -> H+ + 1-acylglycerophosphocholine (18:1) + oleate | cell envelope | 3.1.1.5 | PLB1 [YMR008C] | 22345606
PE phospholipase B (1-16:0, 2-16:1), cell envelope | H2O + phosphatidylethanolamine (1-16:0, 2-16:1) -> H+ + palmitoleate + 1-acylglycerophosphoethanolamine (16:0) | cell envelope | 3.1.1.5 | PLB2 [YMR006C] or PLB1 [YMR008C] | 22345606
LPE phospholipase B (16:0), cell envelope | H2O + 1-acylglycerophosphoethanolamine (16:0) -> H+ + palmitate + sn-glycero-3-phosphoethanolamine | cell envelope | 3.1.1.5 | PLB2 [YMR006C] or PLB1 [YMR008C] | 22345606
PE phospholipase B (1-16:1, 2-16:1), cell envelope | H2O + phosphatidylethanolamine (1-16:1, 2-16:1) -> H+ + palmitoleate + 1-acylglycerophosphoethanolamine (16:1) | cell envelope | 3.1.1.5 | PLB2 [YMR006C] or PLB1 [YMR008C] | 22345606
LPE phospholipase B (16:1), cell envelope | H2O + 1-acylglycerophosphoethanolamine (16:1) -> H+ + palmitoleate + sn-glycero-3-phosphoethanolamine | cell envelope | 3.1.1.5 | PLB2 [YMR006C] or PLB1 [YMR008C] | 22345606
PE phospholipase B (1-18:0, 2-16:1), cell envelope | H2O + phosphatidylethanolamine (1-18:0, 2-16:1) -> H+ + palmitoleate + 1-acylglycerophosphoethanolamine (18:0) | cell envelope | 3.1.1.5 | PLB2 [YMR006C] or PLB1 [YMR008C] | 22345606
LPE phospholipase B (18:0), cell envelope | H2O + 1-acylglycerophosphoethanolamine (18:0) -> H+ + stearate + sn-glycero-3-phosphoethanolamine | cell envelope | 3.1.1.5 | PLB2 [YMR006C] or PLB1 [YMR008C] | 22345606
PE phospholipase B (1-18:1, 2-16:1), cell envelope | H2O + phosphatidylethanolamine (1-18:1, 2-16:1) -> H+ + palmitoleate + 1-acylglycerophosphoethanolamine (18:1) | cell envelope | 3.1.1.5 | PLB2 [YMR006C] or PLB1 [YMR008C] | 22345606
LPE phospholipase B (18:1), cell envelope | H2O + 1-acylglycerophosphoethanolamine (18:1) -> H+ + oleate + sn-glycero-3-phosphoethanolamine | cell envelope | 3.1.1.5 | PLB2 [YMR006C] or PLB1 [YMR008C] | 22345606
PE phospholipase B (1-16:0, 2-18:1), cell envelope | H2O + phosphatidylethanolamine (1-16:0, 2-18:1) -> H+ + oleate + 1-acylglycerophosphoethanolamine (16:0) | cell envelope | 3.1.1.5 | PLB2 [YMR006C] or PLB1 [YMR008C] | 22345606
PE phospholipase B (1-16:1, 2-18:1), cell envelope | H2O + phosphatidylethanolamine (1-16:1, 2-18:1) -> H+ + oleate + 1-acylglycerophosphoethanolamine (16:1) | cell envelope | 3.1.1.5 | PLB2 [YMR006C] or PLB1 [YMR008C] | 22345606
PE phospholipase B (1-18:0, 2-18:1), cell envelope | H2O + phosphatidylethanolamine (1-18:0, 2-18:1) -> H+ + oleate + 1-acylglycerophosphoethanolamine (18:0) | cell envelope | 3.1.1.5 | PLB2 [YMR006C] or PLB1 [YMR008C] | 22345606
PE phospholipase B (1-18:1, 2-18:1), cell envelope | H2O + phosphatidylethanolamine (1-18:1, 2-18:1) -> H+ + oleate + 1-acylglycerophosphoethanolamine (18:1) | cell envelope | 3.1.1.5 | PLB2 [YMR006C] or PLB1 [YMR008C] | 22345606
PS phospholipase B (1-16:0, 2-16:1), cell envelope | H2O + phosphatidyl-L-serine (1-16:0, 2-16:1) -> H+ + palmitoleate + 1-acylglycerophosphoserine (16:0) | cell envelope | 3.1.1.5 | PLB2 [YMR006C] or PLB3 [YOL011W] | 22345606
LPS phospholipase B (16:0), cell envelope | H2O + 1-acylglycerophosphoserine (16:0) -> H+ + palmitate + sn-glycero-3-phosphoserine | cell envelope | 3.1.1.5 | PLB2 [YMR006C] or PLB3 [YOL011W] | 22345606
PS phospholipase B (1-16:1, 2-16:1), cell envelope | H2O + phosphatidyl-L-serine (1-16:1, 2-16:1) -> H+ + palmitoleate + 1-acylglycerophosphoserine (16:1) | cell envelope | 3.1.1.5 | PLB2 [YMR006C] or PLB3 [YOL011W] | 22345606
LPS phospholipase B (16:1), cell envelope | H2O + 1-acylglycerophosphoserine (16:1) -> H+ + palmitoleate + sn-glycero-3-phosphoserine | cell envelope | 3.1.1.5 | PLB2 [YMR006C] or PLB3 [YOL011W] | 22345606
PS phospholipase B (1-18:0, 2-16:1), cell envelope | H2O + phosphatidyl-L-serine (1-18:0, 2-16:1) -> H+ + palmitoleate + 1-acylglycerophosphoserine (18:0) | cell envelope | 3.1.1.5 | PLB2 [YMR006C] or PLB3 [YOL011W] | 22345606
LPS phospholipase B (18:0), cell envelope | H2O + 1-acylglycerophosphoserine (18:0) -> H+ + stearate + sn-glycero-3-phosphoserine | cell envelope | 3.1.1.5 | PLB2 [YMR006C] or PLB3 [YOL011W] | 22345606
PS phospholipase B (1-18:1, 2-16:1), cell envelope | H2O + phosphatidyl-L-serine (1-18:1, 2-16:1) -> H+ + palmitoleate + 1-acylglycerophosphoserine (18:1) | cell envelope | 3.1.1.5 | PLB2 [YMR006C] or PLB3 [YOL011W] | 22345606
LPS phospholipase B (18:1), cell envelope | H2O + 1-acylglycerophosphoserine (18:1) -> H+ + oleate + sn-glycero-3-phosphoserine | cell envelope | 3.1.1.5 | PLB2 [YMR006C] or PLB3 [YOL011W] | 22345606
PS phospholipase B (1-16:0, 2-18:1), cell envelope | H2O + phosphatidyl-L-serine (1-16:0, 2-18:1) -> H+ + oleate + 1-acylglycerophosphoserine (16:0) | cell envelope | 3.1.1.5 | PLB2 [YMR006C] or PLB3 [YOL011W] | 22345606
PS phospholipase B (1-16:1, 2-18:1), cell envelope | H2O + phosphatidyl-L-serine (1-16:1, 2-18:1) -> H+ + oleate + 1-acylglycerophosphoserine (16:1) | cell envelope | 3.1.1.5 | PLB2 [YMR006C] or PLB3 [YOL011W] | 22345606
PS phospholipase B (1-18:0, 2-18:1), cell envelope | H2O + phosphatidyl-L-serine (1-18:0, 2-18:1) -> H+ + oleate + 1-acylglycerophosphoserine (18:0) | cell envelope | 3.1.1.5 | PLB2 [YMR006C] or PLB3 [YOL011W] | 22345606
PS phospholipase B (1-18:1, 2-18:1), cell envelope | H2O + phosphatidyl-L-serine (1-18:1, 2-18:1) -> H+ + oleate + 1-acylglycerophosphoserine (18:1) | cell envelope | 3.1.1.5 | PLB2 [YMR006C] or PLB3 [YOL011W] | 22345606
PI phospholipase B (1-16:0, 2-16:1), cell envelope | 1-phosphatidyl-1D-myo-inositol (1-16:0, 2-16:1) + H2O -> H+ + palmitoleate + 1-acylglycerophosphoinositol (16:0) | cell envelope | 3.1.1.5 | PLB3 [YOL011W] | 22345606
LPI phospholipase B (16:0), cell envelope | H2O + 1-acylglycerophosphoinositol (16:0) -> 2 H+ + palmitate + 1-(sn-glycero-3-phospho)-1D-myo-inositol | cell envelope | 3.1.1.5 | PLB3 [YOL011W] | 22345606
PI phospholipase B (1-16:1, 2-16:1), cell envelope | 1-phosphatidyl-1D-myo-inositol (1-16:1, 2-16:1) + H2O -> H+ + palmitoleate + 1-acylglycerophosphoinositol (16:1) | cell envelope | 3.1.1.5 | PLB3 [YOL011W] | 22345606
LPI phospholipase B (16:1), cell envelope | H2O + 1-acylglycerophosphoinositol (16:1) -> 2 H+ + palmitoleate + 1-(sn-glycero-3-phospho)-1D-myo-inositol | cell envelope | 3.1.1.5 | PLB3 [YOL011W] | 22345606
PI phospholipase B (1-18:0, 2-16:1), cell envelope | 1-phosphatidyl-1D-myo-inositol (1-18:0, 2-16:1) + H2O -> H+ + palmitoleate + 1-acylglycerophosphoinositol (18:0) | cell envelope | 3.1.1.5 | PLB3 [YOL011W] | 22345606
LPI phospholipase B (18:0), cell envelope | H2O + 1-acylglycerophosphoinositol (18:0) -> 2 H+ + stearate + 1-(sn-glycero-3-phospho)-1D-myo-inositol | cell envelope | 3.1.1.5 | PLB3 [YOL011W] | 22345606
PI phospholipase B (1-18:1, 2-16:1), cell envelope | 1-phosphatidyl-1D-myo-inositol (1-18:1, 2-16:1) + H2O -> H+ + palmitoleate + 1-acylglycerophosphoinositol (18:1) | cell envelope | 3.1.1.5 | PLB3 [YOL011W] | 22345606
LPI phospholipase B (18:1), cell envelope | H2O + 1-acylglycerophosphoinositol (18:1) -> 2 H+ + oleate + 1-(sn-glycero-3-phospho)-1D-myo-inositol | cell envelope | 3.1.1.5 | PLB3 [YOL011W] | 22345606
PI phospholipase B (1-16:0, 2-18:1), cell envelope | 1-phosphatidyl-1D-myo-inositol (1-16:0, 2-18:1) + H2O -> H+ + oleate + 1-acylglycerophosphoinositol (16:0) | cell envelope | 3.1.1.5 | PLB3 [YOL011W] | 22345606
PI phospholipase B (1-16:1, 2-18:1), cell envelope | 1-phosphatidyl-1D-myo-inositol (1-16:1, 2-18:1) + H2O -> H+ + oleate + 1-acylglycerophosphoinositol (16:1) | cell envelope | 3.1.1.5 | PLB3 [YOL011W] | 22345606
PI phospholipase B (1-18:0, 2-18:1), cell envelope | 1-phosphatidyl-1D-myo-inositol (1-18:0, 2-18:1) + H2O -> H+ + oleate + 1-acylglycerophosphoinositol (18:0) | cell envelope | 3.1.1.5 | PLB3 [YOL011W] | 22345606
PI phospholipase B (1-18:1, 2-18:1), cell envelope | 1-phosphatidyl-1D-myo-inositol (1-18:1, 2-18:1) + H2O -> H+ + oleate + 1-acylglycerophosphoinositol (18:1) | cell envelope | 3.1.1.5 | PLB3 [YOL011W] | 22345606
PC phospholipase D (1-16:0, 2-16:1), cell envelope | H+ + phosphatidylcholine (1-16:0, 2-16:1) + H2O -> choline + phosphatidate (1-16:0, 2-16:1) | cell envelope | 3.1.4.4 | SPO14 [YKR031C] | 22345606
PC phospholipase D (1-16:1, 2-16:1), cell envelope | H+ + H2O + phosphatidylcholine (1-16:1, 2-16:1) -> choline + phosphatidate (1-16:1, 2-16:1) | cell envelope | 3.1.4.4 | SPO14 [YKR031C] | 22345606
PC phospholipase D (1-18:0, 2-16:1), cell envelope | H+ + H2O + phosphatidylcholine (1-18:0, 2-16:1) -> choline + phosphatidate (1-18:0, 2-16:1) | cell envelope | 3.1.4.4 | SPO14 [YKR031C] | 22345606
PC phospholipase D (1-18:1, 2-16:1), cell envelope | H+ + H2O + phosphatidylcholine (1-18:1, 2-16:1) -> choline + phosphatidate (1-18:1, 2-16:1) | cell envelope | 3.1.4.4 | SPO14 [YKR031C] | 22345606
PC phospholipase D (1-16:0, 2-18:1), cell envelope | H+ + H2O + phosphatidylcholine (1-16:0, 2-18:1) -> choline + phosphatidate (1-16:0, 2-18:1) | cell envelope | 3.1.4.4 | SPO14 [YKR031C] | 22345606
PC phospholipase D (1-16:1, 2-18:1), cell envelope | H+ + H2O + phosphatidylcholine (1-16:1, 2-18:1) -> choline + phosphatidate (1-16:1, 2-18:1) | cell envelope | 3.1.4.4 | SPO14 [YKR031C] | 22345606
PC phospholipase D (1-18:0, 2-18:1), cell envelope | H+ + H2O + phosphatidylcholine (1-18:0, 2-18:1) -> choline + phosphatidate (1-18:0, 2-18:1) | cell envelope | 3.1.4.4 | SPO14 [YKR031C] | 22345606
PC phospholipase D (1-18:1, 2-18:1), cell envelope | H+ + H2O + phosphatidylcholine (1-18:1, 2-18:1) -> choline + phosphatidate (1-18:1, 2-18:1) | cell envelope | 3.1.4.4 | SPO14 [YKR031C] | 22345606
CTP:phosphatidate cytidyltransferase | CTP + H+ + phosphatidate <-> diphosphate + CDP-diacylglycerol | mitochondrion | 2.7.7.41 | TAM41 [YGR046W] | -
Putative esterase YMR210W (EC 3.1.1.-) | H2O + 1-oleoyl-sn-glycerol -> glycerol + H+ + oleate | cytoplasm | 3.1.1.- | MGL2 [YMR210W] | -
glycerol-3-phosphate dehydrogenase (fad) | FAD + glycerol 3-phosphate + H+ -> dihydroxyacetone phosphate + FADH2 | mitochondrion | 1.1.5.3 | GUT2 [YIL155C] | -
glycerol-3-phosphate dehydrogenase (NAD) | dihydroxyacetone phosphate + H+ + NADH -> glycerol 3-phosphate + NAD | mitochondrion | 1.1.1.8 | GPD2 [YOL059W] | -